Organism: Homo sapiens

Associated metabolites:
PC(22:0/22:0); PC(22:0/22:1(13Z)); PC(22:0/22:2(13Z,16Z)); PC(22:0/22:4(7Z,10Z,13Z,16Z)); PC(22:0/22:5(4Z,7Z,10Z,13Z,16Z)); PC(22:0/22:5(7Z,10Z,13Z,16Z,19Z)); PC(22:0/22:6(4Z,7Z,10Z,13Z,16Z,19Z)); PC(22:0/24:0); PC(22:0/24:1(15Z)); PC(22:0/P-16:0); PC(22:0/P-18:0); PC(22:0/P-18:1(11Z)); PC(22:0/P-18:1(9Z)); PC(22:1(13Z)/14:0); PC(22:1(13Z)/14:1(9Z)); PC(22:1(13Z)/15:0); PC(22:1(13Z)/16:0); PC(22:1(13Z)/16:1(9Z)); PC(22:1(13Z)/18:0); PC(22:1(13Z)/18:1(9Z)); PC(22:1(13Z)/18:2(9Z,12Z)); PC(22:1(13Z)/18:3(6Z,9Z,12Z)); PC(22:1(13Z)/18:3(9Z,12Z,15Z)); PC(22:1(13Z)/18:4(6Z,9Z,12Z,15Z)); PC(22:1(13Z)/20:0); PC(22:1(13Z)/20:1(11Z)); PC(22:1(13Z)/20:2(11Z,14Z)); PC(22:1(13Z)/20:3(5Z,8Z,11Z)); PC(22:1(13Z)/20:3(8Z,11Z,14Z)); PC(22:1(13Z)/20:4(5Z,8Z,11Z,14Z)); PC(22:1(13Z)/20:4(8Z,11Z,14Z,17Z)); PC(22:1(13Z)/20:5(5Z,8Z,11Z,14Z,17Z)); PC(22:1(13Z)/22:0); PC(22:1(13Z)/22:1(13Z)); PC(22:1(13Z)/22:2(13Z,16Z)); PC(22:1(13Z)/22:4(7Z,10Z,13Z,16Z)); PC(22:1(13Z)/22:5(4Z,7Z,10Z,13Z,16Z)); PC(22:1(13Z)/22:5(7Z,10Z,13Z,16Z,19Z)); PC(22:1(13Z)/22:6(4Z,7Z,10Z,13Z,16Z,19Z)); PC(22:1(13Z)/24:0); PC(22:1(13Z)/24:1(15Z)); PC(22:1(13Z)/P-16:0); PC(22:1(13Z)/P-18:0); PC(22:1(13Z)/P-18:1(11Z)); PC(22:1(13Z)/P-18:1(9Z)); PC(22:2(13Z,16Z)/14:0); PC(22:2(13Z,16Z)/14:1(9Z)); PC(22:2(13Z,16Z)/15:0); PC(22:2(13Z,16Z)/16:0); PC(22:2(13Z,16Z)/16:1(9Z)); PC(22:2(13Z,16Z)/18:0); PC(22:2(13Z,16Z)/18:1(11Z)); PC(22:2(13Z,16Z)/18:1(9Z)); PC(22:2(13Z,16Z)/18:2(9Z,12Z)); PC(22:2(13Z,16Z)/18:3(6Z,9Z,12Z)); PC(22:2(13Z,16Z)/18:3(9Z,12Z,15Z)); PC(22:2(13Z,16Z)/18:4(6Z,9Z,12Z,15Z)); PC(22:2(13Z,16Z)/20:0); PC(22:2(13Z,16Z)/20:1(11Z)); PC(22:2(13Z,16Z)/20:2(11Z,14Z)); PC(22:2(13Z,16Z)/20:3(5Z,8Z,11Z)); PC(22:2(13Z,16Z)/20:3(8Z,11Z,14Z)); PC(22:2(13Z,16Z)/20:4(5Z,8Z,11Z,14Z)); PC(22:2(13Z,16Z)/20:4(8Z,11Z,14Z,17Z)); PC(22:2(13Z,16Z)/20:5(5Z,8Z,11Z,14Z,17Z)); PC(22:2(13Z,16Z)/22:0); PC(22:2(13Z,16Z)/22:1(13Z)); PC(22:2(13Z,16Z)/22:2(13Z,16Z)); PC(22:2(13Z,16Z)/22:4(7Z,10Z,13Z,16Z)); PC(22:2(13Z,16Z)/22:5(4Z,7Z,10Z,13Z,16Z)); PC(22:2(13Z,16Z)/22:5(7Z,10Z,13Z,16Z,19Z)); PC(22:2(13Z,16Z)/22:6(4Z,7Z,10Z,13Z,16Z,19Z)); PC(22:2(13Z,16Z)/24:0); PC(22:2(13Z,16Z)/24:1(15Z)); PC(22:2(13Z,16Z)/P-16:0); PC(22:2(13Z,16Z)/P-18:0); PC(22:2(13Z,16Z)/P-18:1(11Z)); PC(22:2(13Z,16Z)/P-18:1(9Z)); PC(22:4(7Z,10Z,13Z,16Z)/14:0); PC(22:4(7Z,10Z,13Z,16Z)/14:1(9Z)); PC(22:4(7Z,10Z,13Z,16Z)/15:0); PC(22:4(7Z,10Z,13Z,16Z)/16:0); PC(22:4(7Z,10Z,13Z,16Z)/16:1(9Z)); PC(22:4(7Z,10Z,13Z,16Z)/18:0); PC(22:4(7Z,10Z,13Z,16Z)/18:1(11Z)); PC(22:4(7Z,10Z,13Z,16Z)/18:1(9Z)); PC(22:4(7Z,10Z,13Z,16Z)/18:2(9Z,12Z)); PC(22:4(7Z,10Z,13Z,16Z)/18:3(6Z,9Z,12Z)); PC(22:4(7Z,10Z,13Z,16Z)/18:3(9Z,12Z,15Z)); PC(22:4(7Z,10Z,13Z,16Z)/18:4(6Z,9Z,12Z,15Z)); PC(22:4(7Z,10Z,13Z,16Z)/20:0); PC(22:4(7Z,10Z,13Z,16Z)/20:1(11Z)); PC(22:4(7Z,10Z,13Z,16Z)/20:2(11Z,14Z)); PC(22:4(7Z,10Z,13Z,16Z)/20:3(5Z,8Z,11Z)); PC(22:4(7Z,10Z,13Z,16Z)/20:3(8Z,11Z,14Z)); PC(22:4(7Z,10Z,13Z,16Z)/20:4(5Z,8Z,11Z,14Z)); PC(22:4(7Z,10Z,13Z,16Z)/20:4(8Z,11Z,14Z,17Z)); PC(22:4(7Z,10Z,13Z,16Z)/20:5(5Z,8Z,11Z,14Z,17Z)); PC(22:4(7Z,10Z,13Z,16Z)/22:0); PC(22:4(7Z,10Z,13Z,16Z)/22:1(13Z)); PC(22:4(7Z,10Z,13Z,16Z)/22:2(13Z,16Z)); PC(22:4(7Z,10Z,13Z,16Z)/22:4(7Z,10Z,13Z,16Z)); PC(22:4(7Z,10Z,13Z,16Z)/22:5(4Z,7Z,10Z,13Z,16Z)); PC(22:4(7Z,10Z,13Z,16Z)/22:5(7Z,10Z,13Z,16Z,19Z)); PC(22:4(7Z,10Z,13Z,16Z)/22:6(4Z,7Z,10Z,13Z,16Z,19Z)); PC(22:4(7Z,10Z,13Z,16Z)/24:0); PC(22:4(7Z,10Z,13Z,16Z)/24:1(15Z)); PC(22:4(7Z,10Z,13Z,16Z)/P-16:0); PC(22:4(7Z,10Z,13Z,16Z)/P-18:0); PC(22:4(7Z,10Z,13Z,16Z)/P-18:1(11Z)); PC(22:4(7Z,10Z,13Z,16Z)/P-18:1(9Z)); PC(22:5(4Z,7Z,10Z,13Z,16Z)/14:0); PC(22:5(4Z,7Z,10Z,13Z,16Z)/14:1(9Z)); PC(22:5(4Z,7Z,10Z,13Z,16Z)/15:0); PC(22:5(4Z,7Z,10Z,13Z,16Z)/16:0); PC(22:5(4Z,7Z,10Z,13Z,16Z)/16:1(9Z)); PC(22:5(4Z,7Z,10Z,13Z,16Z)/18:0); PC(22:5(4Z,7Z,10Z,13Z,16Z)/18:1(11Z)); PC(22:5(4Z,7Z,10Z,13Z,16Z)/18:1(9Z)); PC(22:5(4Z,7Z,10Z,13Z,16Z)/18:2(9Z,12Z)); PC(22:5(4Z,7Z,10Z,13Z,16Z)/18:3(6Z,9Z,12Z)); PC(22:5(4Z,7Z,10Z,13Z,16Z)/18:3(9Z,12Z,15Z)); PC(22:5(4Z,7Z,10Z,13Z,16Z)/18:4(6Z,9Z,12Z,15Z)); PC(22:5(4Z,7Z,10Z,13Z,16Z)/20:0); PC(22:5(4Z,7Z,10Z,13Z,16Z)/20:1(11Z)); PC(22:5(4Z,7Z,10Z,13Z,16Z)/20:2(11Z,14Z)); PC(22:5(4Z,7Z,10Z,13Z,16Z)/20:3(5Z,8Z,11Z)); PC(22:5(4Z,7Z,10Z,13Z,16Z)/20:3(8Z,11Z,14Z)); PC(22:5(4Z,7Z,10Z,13Z,16Z)/20:4(5Z,8Z,11Z,14Z)); PC(22:5(4Z,7Z,10Z,13Z,16Z)/20:4(8Z,11Z,14Z,17Z)); PC(22:5(4Z,7Z,10Z,13Z,16Z)/20:5(5Z,8Z,11Z,14Z,17Z)); PC(22:5(4Z,7Z,10Z,13Z,16Z)/22:0); PC(22:5(4Z,7Z,10Z,13Z,16Z)/22:1(13Z)); PC(22:5(4Z,7Z,10Z,13Z,16Z)/22:2(13Z,16Z)); PC(22:5(4Z,7Z,10Z,13Z,16Z)/22:4(7Z,10Z,13Z,16Z)); PC(22:5(4Z,7Z,10Z,13Z,16Z)/22:5(4Z,7Z,10Z,13Z,16Z)); PC(22:5(4Z,7Z,10Z,13Z,16Z)/22:5(7Z,10Z,13Z,16Z,19Z)); PC(22:5(4Z,7Z,10Z,13Z,16Z)/22:6(4Z,7Z,10Z,13Z,16Z,19Z)); PC(22:5(4Z,7Z,10Z,13Z,16Z)/24:0); PC(22:5(4Z,7Z,10Z,13Z,16Z)/24:1(15Z)); PC(22:5(4Z,7Z,10Z,13Z,16Z)/P-16:0); PC(22:5(4Z,7Z,10Z,13Z,16Z)/P-18:0); PC(22:5(4Z,7Z,10Z,13Z,16Z)/P-18:1(11Z)); PC(22:5(4Z,7Z,10Z,13Z,16Z)/P-18:1(9Z)); PC(22:5(7Z,10Z,13Z,16Z,19Z)/14:0); PC(22:5(7Z,10Z,13Z,16Z,19Z)/14:1(9Z)); PC(22:5(7Z,10Z,13Z,16Z,19Z)/15:0); PC(22:5(7Z,10Z,13Z,16Z,19Z)/16:0); PC(22:5(7Z,10Z,13Z,16Z,19Z)/16:1(9Z)); PC(22:5(7Z,10Z,13Z,16Z,19Z)/18:0); PC(22:5(7Z,10Z,13Z,16Z,19Z)/18:1(11Z)); PC(22:5(7Z,10Z,13Z,16Z,19Z)/18:1(9Z)); PC(22:5(7Z,10Z,13Z,16Z,19Z)/18:2(9Z,12Z)); PC(22:5(7Z,10Z,13Z,16Z,19Z)/18:3(6Z,9Z,12Z)); PC(22:5(7Z,10Z,13Z,16Z,19Z)/18:3(9Z,12Z,15Z)); PC(22:5(7Z,10Z,13Z,16Z,19Z)/18:4(6Z,9Z,12Z,15Z)); PC(22:5(7Z,10Z,13Z,16Z,19Z)/20:0); PC(22:5(7Z,10Z,13Z,16Z,19Z)/20:1(11Z)); PC(22:5(7Z,10Z,13Z,16Z,19Z)/20:2(11Z,14Z)); PC(22:5(7Z,10Z,13Z,16Z,19Z)/20:3(5Z,8Z,11Z)); PC(22:5(7Z,10Z,13Z,16Z,19Z)/20:3(8Z,11Z,14Z)); PC(22:5(7Z,10Z,13Z,16Z,19Z)/20:4(5Z,8Z,11Z,14Z)); PC(22:5(7Z,10Z,13Z,16Z,19Z)/20:4(8Z,11Z,14Z,17Z)); PC(22:5(7Z,10Z,13Z,16Z,19Z)/20:5(5Z,8Z,11Z,14Z,17Z)); PC(22:5(7Z,10Z,13Z,16Z,19Z)/22:0); PC(22:5(7Z,10Z,13Z,16Z,19Z)/22:1(13Z)); PC(22:5(7Z,10Z,13Z,16Z,19Z)/22:2(13Z,16Z)); PC(22:5(7Z,10Z,13Z,16Z,19Z)/22:4(7Z,10Z,13Z,16Z)); PC(22:5(7Z,10Z,13Z,16Z,19Z)/22:5(4Z,7Z,10Z,13Z,16Z)); PC(22:5(7Z,10Z,13Z,16Z,19Z)/22:5(7Z,10Z,13Z,16Z,19Z)); PC(22:5(7Z,10Z,13Z,16Z,19Z)/22:6(4Z,7Z,10Z,13Z,16Z,19Z)); PC(22:5(7Z,10Z,13Z,16Z,19Z)/24:0); PC(22:5(7Z,10Z,13Z,16Z,19Z)/24:1(15Z)); PC(22:5(7Z,10Z,13Z,16Z,19Z)/P-16:0); PC(22:5(7Z,10Z,13Z,16Z,19Z)/P-18:0); PC(22:5(7Z,10Z,13Z,16Z,19Z)/P-18:1(11Z)); PC(22:5(7Z,10Z,13Z,16Z,19Z)/P-18:1(9Z)); PC(22:6(4Z,7Z,10Z,13Z,16Z,19Z)/14:0); PC(22:6(4Z,7Z,10Z,13Z,16Z,19Z)/14:1(9Z)); PC(22:6(4Z,7Z,10Z,13Z,16Z,19Z)/15:0); PC(22:6(4Z,7Z,10Z,13Z,16Z,19Z)/16:0); PC(22:6(4Z,7Z,10Z,13Z,16Z,19Z)/16:1(9Z)); PC(22:6(4Z,7Z,10Z,13Z,16Z,19Z)/18:0); PC(22:6(4Z,7Z,10Z,13Z,16Z,19Z)/18:1(11Z)); PC(22:6(4Z,7Z,10Z,13Z,16Z,19Z)/18:1(9Z)); PC(22:6(4Z,7Z,10Z,13Z,16Z,19Z)/18:2(9Z,12Z)); PC(22:6(4Z,7Z,10Z,13Z,16Z,19Z)/18:3(6Z,9Z,12Z)); PC(22:6(4Z,7Z,10Z,13Z,16Z,19Z)/18:3(9Z,12Z,15Z)); PC(22:6(4Z,7Z,10Z,13Z,16Z,19Z)/18:4(6Z,9Z,12Z,15Z)); PC(22:6(4Z,7Z,10Z,13Z,16Z,19Z)/20:0); PC(22:6(4Z,7Z,10Z,13Z,16Z,19Z)/20:1(11Z)); PC(22:6(4Z,7Z,10Z,13Z,16Z,19Z)/20:2(11Z,14Z)); PC(22:6(4Z,7Z,10Z,13Z,16Z,19Z)/20:3(5Z,8Z,11Z)); PC(22:6(4Z,7Z,10Z,13Z,16Z,19Z)/20:3(8Z,11Z,14Z)); PC(22:6(4Z,7Z,10Z,13Z,16Z,19Z)/20:4(5Z,8Z,11Z,14Z)); PC(22:6(4Z,7Z,10Z,13Z,16Z,19Z)/20:4(8Z,11Z,14Z,17Z)); PC(22:6(4Z,7Z,10Z,13Z,16Z,19Z)/20:5(5Z,8Z,11Z,14Z,17Z)); PC(22:6(4Z,7Z,10Z,13Z,16Z,19Z)/22:0); PC(22:6(4Z,7Z,10Z,13Z,16Z,19Z)/22:1(13Z)); PC(22:6(4Z,7Z,10Z,13Z,16Z,19Z)/22:2(13Z,16Z)); PC(22:6(4Z,7Z,10Z,13Z,16Z,19Z)/22:4(7Z,10Z,13Z,16Z)); PC(22:6(4Z,7Z,10Z,13Z,16Z,19Z)/22:5(4Z,7Z,10Z,13Z,16Z)); PC(22:6(4Z,7Z,10Z,13Z,16Z,19Z)/22:5(7Z,10Z,13Z,16Z,19Z)); PC(22:6(4Z,7Z,10Z,13Z,16Z,19Z)/22:6(4Z,7Z,10Z,13Z,16Z,19Z)); PC(22:6(4Z,7Z,10Z,13Z,16Z,19Z)/24:0); PC(22:6(4Z,7Z,10Z,13Z,16Z,19Z)/24:1(15Z)); PC(22:6(4Z,7Z,10Z,13Z,16Z,19Z)/P-16:0); PC(22:6(4Z,7Z,10Z,13Z,16Z,19Z)/P-18:0); PC(22:6(4Z,7Z,10Z,13Z,16Z,19Z)/P-18:1(11Z)); PC(22:6(4Z,7Z,10Z,13Z,16Z,19Z)/P-18:1(9Z)); PC(24:0/14:0); PC(24:0/14:1(9Z)); PC(24:0/15:0); PC(24:0/16:0); PC(24:0/16:1(9Z)); PC(24:0/18:0); PC(24:0/18:1(11Z)); PC(24:0/18:1(9Z)); PC(24:0/18:2(9Z,12Z)); PC(24:0/18:3(6Z,9Z,12Z)); PC(24:0/18:3(9Z,12Z,15Z)); PC(24:0/18:4(6Z,9Z,12Z,15Z)); PC(24:0/20:0); PC(24:0/20:1(11Z)); PC(24:0/20:2(11Z,14Z)); PC(24:0/20:3(5Z,8Z,11Z)); PC(24:0/20:3(8Z,11Z,14Z)); PC(24:0/20:4(5Z,8Z,11Z,14Z)); PC(24:0/20:4(8Z,11Z,14Z,17Z)); PC(24:0/20:5(5Z,8Z,11Z,14Z,17Z)); PC(24:0/22:0); PC(24:0/22:1(13Z)); PC(24:0/22:2(13Z,16Z)); PC(24:0/22:4(7Z,10Z,13Z,16Z)); PC(24:0/22:5(4Z,7Z,10Z,13Z,16Z)); PC(24:0/22:5(7Z,10Z,13Z,16Z,19Z)); PC(24:0/22:6(4Z,7Z,10Z,13Z,16Z,19Z)); PC(24:0/24:0); PC(24:0/24:1(15Z)); PC(24:0/P-16:0); PC(24:0/P-18:0); PC(24:0/P-18:1(11Z)); PC(24:0/P-18:1(9Z)); PC(24:1(15Z)/14:0); PC(24:1(15Z)/14:1(9Z)); PC(24:1(15Z)/15:0); PC(24:1(15Z)/16:0); PC(24:1(15Z)/16:1(9Z)); PC(24:1(15Z)/18:0); PC(24:1(15Z)/18:1(11Z)); PC(24:1(15Z)/18:1(9Z)); PC(24:1(15Z)/18:2(9Z,12Z)); PC(24:1(15Z)/18:3(6Z,9Z,12Z)); PC(24:1(15Z)/18:3(9Z,12Z,15Z)); PC(24:1(15Z)/18:4(6Z,9Z,12Z,15Z)); PC(24:1(15Z)/20:0); PC(24:1(15Z)/20:1(11Z)); PC(24:1(15Z)/20:2(11Z,14Z)); PC(24:1(15Z)/20:3(5Z,8Z,11Z)); PC(24:1(15Z)/20:3(8Z,11Z,14Z)); PC(24:1(15Z)/20:4(5Z,8Z,11Z,14Z)); PC(24:1(15Z)/20:4(8Z,11Z,14Z,17Z)); PC(24:1(15Z)/20:5(5Z,8Z,11Z,14Z,17Z)); PC(24:1(15Z)/22:0); PC(24:1(15Z)/22:1(13Z)); PC(24:1(15Z)/22:2(13Z,16Z)); PC(24:1(15Z)/22:4(7Z,10Z,13Z,16Z)); PC(24:1(15Z)/22:5(4Z,7Z,10Z,13Z,16Z)); PC(24:1(15Z)/22:5(7Z,10Z,13Z,16Z,19Z)); PC(24:1(15Z)/22:6(4Z,7Z,10Z,13Z,16Z,19Z)); PC(24:1(15Z)/24:0); PC(24:1(15Z)/24:1(15Z)); PC(24:1(15Z)/P-16:0); PC(24:1(15Z)/P-18:0); PC(24:1(15Z)/P-18:1(11Z)); PC(24:1(15Z)/P-18:1(9Z)); PC(O-16:0/18:2(9Z,12Z)); PC(20:3(8Z,11Z,14Z)/20:1(11Z)); PC(22:1(13Z)/18:1(11Z)); PC(P-16:0/14:0); PC(P-16:0/14:1(9Z)); PC(P-16:0/15:0); PC(P-16:0/16:0); PC(P-16:0/16:1(9Z)); PC(P-16:0/18:0); PC(P-16:0/18:1(11Z)); PC(P-16:0/18:1(9Z)); PC(P-16:0/18:2(9Z,12Z)); PC(P-16:0/18:3(6Z,9Z,12Z)); PC(P-16:0/18:3(9Z,12Z,15Z)); PC(P-16:0/18:4(6Z,9Z,12Z,15Z)); PC(P-16:0/20:0); PC(P-16:0/20:1(11Z)); PC(P-16:0/20:2(11Z,14Z)); PC(P-16:0/20:3(5Z,8Z,11Z)); PC(P-16:0/20:3(8Z,11Z,14Z)); PC(P-16:0/20:4(5Z,8Z,11Z,14Z)); PC(P-16:0/20:4(8Z,11Z,14Z,17Z)); PC(P-16:0/20:5(5Z,8Z,11Z,14Z,17Z)); PC(P-16:0/22:0); PC(P-16:0/22:1(13Z)); PC(P-16:0/22:2(13Z,16Z)); PC(P-16:0/22:4(7Z,10Z,13Z,16Z)); PC(P-16:0/22:5(4Z,7Z,10Z,13Z,16Z)); PC(P-16:0/22:5(7Z,10Z,13Z,16Z,19Z)); PC(P-16:0/22:6(4Z,7Z,10Z,13Z,16Z,19Z)); PC(P-16:0/24:0); PC(P-16:0/24:1(15Z)); PC(P-18:0/14:0); PC(P-18:0/14:1(9Z)); PC(P-18:0/15:0); PC(P-18:0/16:0); PC(P-18:0/16:1(9Z)); PC(P-18:0/18:0); PC(P-18:0/18:1(11Z)); PC(P-18:0/18:1(9Z)); PC(P-18:0/18:2(9Z,12Z)); PC(P-18:0/18:3(6Z,9Z,12Z)); PC(P-18:0/18:3(9Z,12Z,15Z)); PC(P-18:0/18:4(6Z,9Z,12Z,15Z)); PC(P-18:0/20:0); PC(P-18:0/20:1(11Z)); PC(P-18:0/20:2(11Z,14Z)); PC(P-18:0/20:3(5Z,8Z,11Z)); PC(P-18:0/20:3(8Z,11Z,14Z)); PC(P-18:0/20:4(5Z,8Z,11Z,14Z)); PC(P-18:0/20:4(8Z,11Z,14Z,17Z)); PC(P-18:0/20:5(5Z,8Z,11Z,14Z,17Z)); PC(P-18:0/22:0); PC(P-18:0/22:1(13Z)); PC(P-18:0/22:2(13Z,16Z)); PC(P-18:0/22:4(7Z,10Z,13Z,16Z)); PC(P-18:0/22:5(4Z,7Z,10Z,13Z,16Z)); PC(P-18:0/22:5(7Z,10Z,13Z,16Z,19Z)); PC(P-18:0/22:6(4Z,7Z,10Z,13Z,16Z,19Z)); PC(P-18:0/24:0); PC(P-18:0/24:1(15Z)); PC(P-18:1(11Z)/14:0); PC(P-18:1(11Z)/14:1(9Z)); PC(P-18:1(11Z)/15:0); PC(P-18:1(11Z)/16:0); PC(P-18:1(11Z)/16:1(9Z)); PC(P-18:1(11Z)/18:0); PC(P-18:1(11Z)/18:1(11Z)); PC(P-18:1(11Z)/18:1(9Z)); PC(P-18:1(11Z)/18:2(9Z,12Z)); PC(P-18:1(11Z)/18:3(6Z,9Z,12Z)); PC(P-18:1(11Z)/18:3(9Z,12Z,15Z)); PC(P-18:1(11Z)/18:4(6Z,9Z,12Z,15Z)); PC(P-18:1(11Z)/20:0); PC(P-18:1(11Z)/20:1(11Z)); PC(P-18:1(11Z)/20:2(11Z,14Z)); PC(P-18:1(11Z)/20:3(5Z,8Z,11Z)); PC(P-18:1(11Z)/20:3(8Z,11Z,14Z)); PC(P-18:1(11Z)/20:4(5Z,8Z,11Z,14Z)); PC(P-18:1(11Z)/20:4(8Z,11Z,14Z,17Z)); PC(P-18:1(11Z)/20:5(5Z,8Z,11Z,14Z,17Z)); PC(P-18:1(11Z)/22:0); PC(P-18:1(11Z)/22:1(13Z)); PC(P-18:1(11Z)/22:2(13Z,16Z)); PC(P-18:1(11Z)/22:4(7Z,10Z,13Z,16Z)); PC(P-18:1(11Z)/22:5(4Z,7Z,10Z,13Z,16Z)); PC(P-18:1(11Z)/22:5(7Z,10Z,13Z,16Z,19Z)); PC(P-18:1(11Z)/22:6(4Z,7Z,10Z,13Z,16Z,19Z)); PC(P-18:1(11Z)/24:0); PC(P-18:1(11Z)/24:1(15Z)); PC(P-18:1(9Z)/14:0); PC(P-18:1(9Z)/14:1(9Z)); PC(P-18:1(9Z)/15:0); PC(P-18:1(9Z)/16:0); PC(P-18:1(9Z)/16:1(9Z)); PC(P-18:1(9Z)/18:0); PC(P-18:1(9Z)/18:1(11Z)); PC(P-18:1(9Z)/18:1(9Z)); PC(P-18:1(9Z)/18:2(9Z,12Z)); PC(P-18:1(9Z)/18:3(6Z,9Z,12Z)); PC(P-18:1(9Z)/18:3(9Z,12Z,15Z)); PC(P-18:1(9Z)/18:4(6Z,9Z,12Z,15Z)); PC(P-18:1(9Z)/20:0); PC(P-18:1(9Z)/20:1(11Z)); PC(P-18:1(9Z)/20:2(11Z,14Z)); PC(P-18:1(9Z)/20:3(5Z,8Z,11Z)); PC(P-18:1(9Z)/20:3(8Z,11Z,14Z)); PC(P-18:1(9Z)/20:4(5Z,8Z,11Z,14Z)); PC(P-18:1(9Z)/20:4(8Z,11Z,14Z,17Z)); PC(P-18:1(9Z)/20:5(5Z,8Z,11Z,14Z,17Z)); PC(P-18:1(9Z)/22:0); PC(P-18:1(9Z)/22:1(13Z)); PC(P-18:1(9Z)/22:2(13Z,16Z)); PC(P-18:1(9Z)/22:4(7Z,10Z,13Z,16Z)); PC(P-18:1(9Z)/22:5(4Z,7Z,10Z,13Z,16Z)); PC(P-18:1(9Z)/22:5(7Z,10Z,13Z,16Z,19Z)); PC(P-18:1(9Z)/22:6(4Z,7Z,10Z,13Z,16Z,19Z)); PC(P-18:1(9Z)/24:0); PC(P-18:1(9Z)/24:1(15Z)); PC(18:1(9Z)e/2:0); Tridecanoic acid; Myristic acid; Palmitic acid; Heptadecanoyl CoA; Stearic acid; Arachidonic acid; Arachidic acid; Heptadecanoic acid; Pentadecanoic acid; Water; Linoleic acid; alpha-Linolenic acid; 1-O-Hexadecyl-sn-glycero-3-phosphocholine; PC(14:0/18:1(12Z)-2OH(9,10)); PC(14:0/18:1(12Z)-O(9S,10R)); PC(14:0/18:1(9Z)-O(12,13)); PC(14:0/18:2(10E,12Z)+=O(9)); PC(14:0/18:2(9Z,11E)+=O(13)); PC(14:0/18:3(10,12,15)-OH(9)); PC(14:0/18:3(9,11,15)-OH(13)); PC(14:0/20:3(5Z,11Z,14Z)-O(8,9)); PC(14:0/20:3(5Z,8Z,11Z)-O(14R,15S)); PC(14:0/20:3(5Z,8Z,14Z)-O(11S,12R)); PC(14:0/20:3(6,8,11)-OH(5)); PC(14:0/20:3(8Z,11Z,14Z)-2OH(5,6)); PC(14:0/20:3(8Z,11Z,14Z)-O(5,6)); PC(14:0/20:4(5E,8Z,12Z,14Z)-OH(11R)); PC(14:0/20:4(5Z,7E,11Z,14Z)-OH(9)); PC(14:0/20:4(5Z,8Z,10E,14Z)-OH(12S)); PC(14:0/20:4(5Z,8Z,11Z,13E)+=O(15)); PC(14:0/20:4(5Z,8Z,11Z,13E)-OH(15S)); PC(14:0/20:4(5Z,8Z,11Z,14Z)-OH(16R)); PC(14:0/20:4(5Z,8Z,11Z,14Z)-OH(17)); PC(14:0/20:4(5Z,8Z,11Z,14Z)-OH(18R)); PC(14:0/20:4(5Z,8Z,11Z,14Z)-OH(19S)); PC(14:0/20:4(5Z,8Z,11Z,14Z)-OH(20)); PC(14:0/20:4(6E,8Z,11Z,13E)-2OH(5S,15S)); PC(14:0/20:4(6E,8Z,11Z,14Z)+=O(5)); PC(14:0/20:4(6E,8Z,11Z,14Z)-OH(5S)); PC(14:0/20:4(6Z,8E,10E,14Z)-2OH(5S,12R)); PC(14:0/20:4(7E,9E,11Z,13E)-3OH(5S,6R,15S)); PC(14:0/20:4(8Z,11Z,14Z,17Z)-2OH(5S,6R)); PC(14:0/20:5(5Z,8Z,10E,14Z,17Z)-OH(12)); PC(14:0/20:5(5Z,8Z,11Z,14Z,16E)-OH(18)); PC(14:0/20:5(5Z,8Z,11Z,14Z,16E)-OH(18R)); PC(14:0/20:5(6E,8Z,11Z,14Z,17Z)-OH(5)); PC(14:0/20:5(7Z,9Z,11E,13E,17Z)-3OH(5,6,15)); PC(14:0/22:5(4Z,7Z,10Z,13Z,19Z)-O(16,17)); PC(14:0/22:6(4Z,7Z,10Z,12E,16Z,19Z)-OH(14)); PC(14:0/22:6(4Z,7Z,10Z,13E,15E,19Z)-OH(17)); PC(14:0/22:6(4Z,7Z,11E,13Z,15E,19Z)-2OH(10S,17)); PC(14:0/22:6(4Z,8Z,10Z,13Z,16Z,19Z)-OH(7)); PC(14:0/22:6(5Z,7Z,10Z,13Z,16Z,19Z)-OH(4)); PC(14:0/22:6(5Z,8E,10Z,13Z,15E,19Z)-2OH(7S, 17S)); PC(14:0/5-iso PGF2VI); PC(14:0/6 keto-PGF1alpha); PC(14:0/LTE4); PC(14:0/PGD1); PC(14:0/PGD2); PC(14:0/PGE1); PC(14:0/PGE2); PC(14:0/PGF1alpha); PC(14:0/PGF2alpha); PC(14:0/PGJ2); PC(14:0/TXB2); PC(14:1(9Z)/18:1(12Z)-2OH(9,10)); PC(14:1(9Z)/18:1(12Z)-O(9S,10R)); PC(14:1(9Z)/18:1(9Z)-O(12,13)); PC(14:1(9Z)/18:2(10E,12Z)+=O(9)); PC(14:1(9Z)/18:2(9Z,11E)+=O(13)); PC(14:1(9Z)/18:3(10,12,15)-OH(9)); PC(14:1(9Z)/18:3(9,11,15)-OH(13)); PC(14:1(9Z)/20:3(5Z,11Z,14Z)-O(8,9)); PC(14:1(9Z)/20:3(5Z,8Z,11Z)-O(14R,15S)); PC(14:1(9Z)/20:3(5Z,8Z,14Z)-O(11S,12R)); PC(14:1(9Z)/20:3(6,8,11)-OH(5)); PC(14:1(9Z)/20:3(8Z,11Z,14Z)-2OH(5,6)); PC(14:1(9Z)/20:3(8Z,11Z,14Z)-O(5,6)); PC(14:1(9Z)/20:4(5E,8Z,12Z,14Z)-OH(11R)); PC(14:1(9Z)/20:4(5Z,7E,11Z,14Z)-OH(9)); PC(14:1(9Z)/20:4(5Z,8Z,10E,14Z)-OH(12S)); PC(14:1(9Z)/20:4(5Z,8Z,11Z,13E)+=O(15)); PC(14:1(9Z)/20:4(5Z,8Z,11Z,13E)-OH(15S)); PC(14:1(9Z)/20:4(5Z,8Z,11Z,14Z)-OH(16R)); PC(14:1(9Z)/20:4(5Z,8Z,11Z,14Z)-OH(17)); PC(14:1(9Z)/20:4(5Z,8Z,11Z,14Z)-OH(18R)); PC(14:1(9Z)/20:4(5Z,8Z,11Z,14Z)-OH(19S)); PC(14:1(9Z)/20:4(5Z,8Z,11Z,14Z)-OH(20)); PC(14:1(9Z)/20:4(6E,8Z,11Z,13E)-2OH(5S,15S)); PC(14:1(9Z)/20:4(6E,8Z,11Z,14Z)+=O(5)); PC(14:1(9Z)/20:4(6E,8Z,11Z,14Z)-OH(5S)); PC(14:1(9Z)/20:4(6Z,8E,10E,14Z)-2OH(5S,12R)); PC(14:1(9Z)/20:4(7E,9E,11Z,13E)-3OH(5S,6R,15S)); PC(14:1(9Z)/20:4(8Z,11Z,14Z,17Z)-2OH(5S,6R)); PC(14:1(9Z)/20:5(5Z,8Z,10E,14Z,17Z)-OH(12)); PC(14:1(9Z)/20:5(5Z,8Z,11Z,14Z,16E)-OH(18)); PC(14:1(9Z)/20:5(5Z,8Z,11Z,14Z,16E)-OH(18R)); PC(14:1(9Z)/20:5(6E,8Z,11Z,14Z,17Z)-OH(5)); PC(14:1(9Z)/20:5(7Z,9Z,11E,13E,17Z)-3OH(5,6,15)); PC(14:1(9Z)/22:5(4Z,7Z,10Z,13Z,19Z)-O(16,17)); PC(14:1(9Z)/22:6(4Z,7Z,10Z,12E,16Z,19Z)-OH(14)); PC(14:1(9Z)/22:6(4Z,7Z,10Z,13E,15E,19Z)-OH(17)); PC(14:1(9Z)/22:6(4Z,7Z,11E,13Z,15E,19Z)-2OH(10S,17)); PC(14:1(9Z)/22:6(4Z,8Z,10Z,13Z,16Z,19Z)-OH(7)); PC(14:1(9Z)/22:6(5Z,7Z,10Z,13Z,16Z,19Z)-OH(4)); PC(14:1(9Z)/22:6(5Z,8E,10Z,13Z,15E,19Z)-2OH(7S, 17S)); PC(14:1(9Z)/5-iso PGF2VI); PC(14:1(9Z)/6 keto-PGF1alpha); PC(14:1(9Z)/LTE4); PC(14:1(9Z)/PGD1); PC(14:1(9Z)/PGD2); PC(14:1(9Z)/PGE1); PC(14:1(9Z)/PGE2); PC(14:1(9Z)/PGF1alpha); PC(14:1(9Z)/PGF2alpha); PC(14:1(9Z)/PGJ2); PC(14:1(9Z)/TXB2); PC(15:0/18:1(12Z)-2OH(9,10)); PC(15:0/18:1(12Z)-O(9S,10R)); PC(15:0/18:1(9Z)-O(12,13)); PC(15:0/18:2(10E,12Z)+=O(9)); PC(15:0/18:2(9Z,11E)+=O(13)); PC(15:0/18:3(10,12,15)-OH(9)); PC(15:0/18:3(9,11,15)-OH(13)); PC(15:0/20:3(5Z,11Z,14Z)-O(8,9)); PC(15:0/20:3(5Z,8Z,11Z)-O(14R,15S)); PC(15:0/20:3(5Z,8Z,14Z)-O(11S,12R)); PC(15:0/20:3(6,8,11)-OH(5)); PC(15:0/20:3(8Z,11Z,14Z)-2OH(5,6)); PC(15:0/20:3(8Z,11Z,14Z)-O(5,6)); PC(15:0/20:4(5E,8Z,12Z,14Z)-OH(11R)); PC(15:0/20:4(5Z,7E,11Z,14Z)-OH(9)); PC(15:0/20:4(5Z,8Z,10E,14Z)-OH(12S)); PC(15:0/20:4(5Z,8Z,11Z,13E)+=O(15)); PC(15:0/20:4(5Z,8Z,11Z,13E)-OH(15S)); PC(15:0/20:4(5Z,8Z,11Z,14Z)-OH(16R)); PC(15:0/20:4(5Z,8Z,11Z,14Z)-OH(17)); PC(15:0/20:4(5Z,8Z,11Z,14Z)-OH(18R)); PC(15:0/20:4(5Z,8Z,11Z,14Z)-OH(19S)); PC(15:0/20:4(5Z,8Z,11Z,14Z)-OH(20)); PC(15:0/20:4(6E,8Z,11Z,13E)-2OH(5S,15S)); PC(15:0/20:4(6E,8Z,11Z,14Z)+=O(5)); PC(15:0/20:4(6E,8Z,11Z,14Z)-OH(5S)); PC(15:0/20:4(6Z,8E,10E,14Z)-2OH(5S,12R)); PC(15:0/20:4(7E,9E,11Z,13E)-3OH(5S,6R,15S)); PC(15:0/20:4(8Z,11Z,14Z,17Z)-2OH(5S,6R)); PC(15:0/20:5(5Z,8Z,10E,14Z,17Z)-OH(12)); PC(15:0/20:5(5Z,8Z,11Z,14Z,16E)-OH(18)); PC(15:0/20:5(5Z,8Z,11Z,14Z,16E)-OH(18R)); PC(15:0/20:5(6E,8Z,11Z,14Z,17Z)-OH(5)); PC(15:0/20:5(7Z,9Z,11E,13E,17Z)-3OH(5,6,15)); PC(15:0/22:5(4Z,7Z,10Z,13Z,19Z)-O(16,17)); PC(15:0/22:6(4Z,7Z,10Z,12E,16Z,19Z)-OH(14)); PC(15:0/22:6(4Z,7Z,10Z,13E,15E,19Z)-OH(17)); PC(15:0/22:6(4Z,7Z,11E,13Z,15E,19Z)-2OH(10S,17)); PC(15:0/22:6(4Z,8Z,10Z,13Z,16Z,19Z)-OH(7)); PC(15:0/22:6(5Z,7Z,10Z,13Z,16Z,19Z)-OH(4)); PC(15:0/22:6(5Z,8E,10Z,13Z,15E,19Z)-2OH(7S, 17S)); PC(15:0/5-iso PGF2VI); PC(15:0/6 keto-PGF1alpha); PC(15:0/LTE4); PC(15:0/PGD1); PC(15:0/PGD2); PC(15:0/PGE1); PC(15:0/PGE2); PC(15:0/PGF1alpha); PC(15:0/PGF2alpha); PC(15:0/PGJ2); PC(15:0/TXB2); PC(16:0/18:1(12Z)-2OH(9,10)); PC(16:0/18:1(12Z)-O(9S,10R)); PC(16:0/18:1(9Z)-O(12,13)); PC(16:0/18:2(10E,12Z)+=O(9)); PC(16:0/18:2(9Z,11E)+=O(13)); PC(16:0/18:3(10,12,15)-OH(9)); PC(16:0/18:3(9,11,15)-OH(13)); PC(16:0/19:0); PC(16:0/20:3(5Z,11Z,14Z)-O(8,9)); PC(16:0/20:3(5Z,8Z,11Z)-O(14R,15S)); PC(16:0/20:3(5Z,8Z,14Z)-O(11S,12R)); PC(16:0/20:3(6,8,11)-OH(5)); PC(16:0/20:3(8Z,11Z,14Z)-2OH(5,6)); PC(16:0/20:3(8Z,11Z,14Z)-O(5,6)); PC(16:0/20:4(5E,8Z,12Z,14Z)-OH(11R)); PC(16:0/20:4(5Z,7E,11Z,14Z)-OH(9)); PC(16:0/20:4(5Z,8Z,10E,14Z)-OH(12S)); PC(16:0/20:4(5Z,8Z,11Z,13E)+=O(15)); PC(16:0/20:4(5Z,8Z,11Z,13E)-OH(15S)); PC(16:0/20:4(5Z,8Z,11Z,14Z)-OH(16R)); PC(16:0/20:4(5Z,8Z,11Z,14Z)-OH(17)); PC(16:0/20:4(5Z,8Z,11Z,14Z)-OH(18R)); PC(16:0/20:4(5Z,8Z,11Z,14Z)-OH(19S)); PC(16:0/20:4(5Z,8Z,11Z,14Z)-OH(20)); PC(16:0/20:4(6E,8Z,11Z,13E)-2OH(5S,15S)); PC(16:0/20:4(6E,8Z,11Z,14Z)+=O(5)); PC(16:0/20:4(6E,8Z,11Z,14Z)-OH(5S)); PC(16:0/20:4(6Z,8E,10E,14Z)-2OH(5S,12R)); PC(16:0/20:4(7E,9E,11Z,13E)-3OH(5S,6R,15S)); PC(16:0/20:4(8Z,11Z,14Z,17Z)-2OH(5S,6R)); PC(16:0/20:5(5Z,8Z,10E,14Z,17Z)-OH(12)); PC(16:0/20:5(5Z,8Z,11Z,14Z,16E)-OH(18)); PC(16:0/20:5(5Z,8Z,11Z,14Z,16E)-OH(18R)); PC(16:0/20:5(6E,8Z,11Z,14Z,17Z)-OH(5)); PC(16:0/20:5(7Z,9Z,11E,13E,17Z)-3OH(5,6,15)); PC(16:0/22:5(4Z,7Z,10Z,13Z,19Z)-O(16,17)); PC(16:0/22:6(4Z,7Z,10Z,12E,16Z,19Z)-OH(14)); PC(16:0/22:6(4Z,7Z,10Z,13E,15E,19Z)-OH(17)); PC(16:0/22:6(4Z,7Z,11E,13Z,15E,19Z)-2OH(10S,17)); PC(16:0/22:6(4Z,8Z,10Z,13Z,16Z,19Z)-OH(7)); PC(16:0/22:6(5Z,7Z,10Z,13Z,16Z,19Z)-OH(4)); PC(16:0/22:6(5Z,8E,10Z,13Z,15E,19Z)-2OH(7S, 17S)); PC(16:0/5-iso PGF2VI); PC(16:0/6 keto-PGF1alpha); PC(16:0/LTE4); PC(16:0/PGD1); PC(16:0/PGD2); PC(16:0/PGE1); PC(16:0/PGE2); PC(16:0/PGF1alpha); PC(16:0/PGF2alpha); PC(16:0/PGJ2); PC(16:0/TXB2); PC(16:0p/22:6); PC(16:1(9E)/0:0); PC(16:1(9Z)/17:0); PC(16:1(9Z)/18:1(12Z)-2OH(9,10)); PC(16:1(9Z)/18:1(12Z)-O(9S,10R)); PC(16:1(9Z)/18:1(9Z)-O(12,13)); PC(16:1(9Z)/18:2(10E,12Z)+=O(9)); PC(16:1(9Z)/18:2(9Z,11E)+=O(13)); PC(16:1(9Z)/18:3(10,12,15)-OH(9)); PC(16:1(9Z)/18:3(9,11,15)-OH(13)); PC(16:1(9Z)/20:3(5Z,11Z,14Z)-O(8,9)); PC(16:1(9Z)/20:3(5Z,8Z,11Z)-O(14R,15S)); PC(16:1(9Z)/20:3(5Z,8Z,14Z)-O(11S,12R)); PC(16:1(9Z)/20:3(6,8,11)-OH(5)); PC(16:1(9Z)/20:3(8Z,11Z,14Z)-2OH(5,6)); PC(16:1(9Z)/20:3(8Z,11Z,14Z)-O(5,6)); PC(16:1(9Z)/20:4(5E,8Z,12Z,14Z)-OH(11R)); PC(16:1(9Z)/20:4(5Z,7E,11Z,14Z)-OH(9)); PC(16:1(9Z)/20:4(5Z,8Z,10E,14Z)-OH(12S)); PC(16:1(9Z)/20:4(5Z,8Z,11Z,13E)+=O(15)); PC(16:1(9Z)/20:4(5Z,8Z,11Z,13E)-OH(15S)); PC(16:1(9Z)/20:4(5Z,8Z,11Z,14Z)-OH(16R)); PC(16:1(9Z)/20:4(5Z,8Z,11Z,14Z)-OH(17)); PC(16:1(9Z)/20:4(5Z,8Z,11Z,14Z)-OH(18R)); PC(16:1(9Z)/20:4(5Z,8Z,11Z,14Z)-OH(19S)); PC(16:1(9Z)/20:4(5Z,8Z,11Z,14Z)-OH(20)); PC(16:1(9Z)/20:4(6E,8Z,11Z,13E)-2OH(5S,15S)); PC(16:1(9Z)/20:4(6E,8Z,11Z,14Z)+=O(5)); PC(16:1(9Z)/20:4(6E,8Z,11Z,14Z)-OH(5S)); PC(16:1(9Z)/20:4(6Z,8E,10E,14Z)-2OH(5S,12R)); PC(16:1(9Z)/20:4(7E,9E,11Z,13E)-3OH(5S,6R,15S)); PC(16:1(9Z)/20:4(8Z,11Z,14Z,17Z)-2OH(5S,6R)); PC(16:1(9Z)/20:5(5Z,8Z,10E,14Z,17Z)-OH(12)); PC(16:1(9Z)/20:5(5Z,8Z,11Z,14Z,16E)-OH(18)); PC(16:1(9Z)/20:5(5Z,8Z,11Z,14Z,16E)-OH(18R)); PC(16:1(9Z)/20:5(6E,8Z,11Z,14Z,17Z)-OH(5)); PC(16:1(9Z)/20:5(7Z,9Z,11E,13E,17Z)-3OH(5,6,15)); PC(16:1(9Z)/22:5(4Z,7Z,10Z,13Z,19Z)-O(16,17)); PC(16:1(9Z)/22:6(4Z,7Z,10Z,12E,16Z,19Z)-OH(14)); PC(16:1(9Z)/22:6(4Z,7Z,10Z,13E,15E,19Z)-OH(17)); PC(16:1(9Z)/22:6(4Z,7Z,11E,13Z,15E,19Z)-2OH(10S,17)); PC(16:1(9Z)/22:6(4Z,8Z,10Z,13Z,16Z,19Z)-OH(7)); PC(16:1(9Z)/22:6(5Z,7Z,10Z,13Z,16Z,19Z)-OH(4)); PC(16:1(9Z)/22:6(5Z,8E,10Z,13Z,15E,19Z)-2OH(7S, 17S)); PC(16:1(9Z)/5-iso PGF2VI); PC(16:1(9Z)/6 keto-PGF1alpha); PC(16:1(9Z)/LTE4); PC(16:1(9Z)/PGD1); PC(16:1(9Z)/PGD2); PC(16:1(9Z)/PGE1); PC(16:1(9Z)/PGE2); PC(16:1(9Z)/PGF1alpha); PC(16:1(9Z)/PGF2alpha); PC(16:1(9Z)/PGJ2); PC(16:1(9Z)/TXB2); PC(17:0/18:1(12Z)-2OH(9,10)); PC(17:0/18:1(12Z)-O(9S,10R)); PC(17:0/18:1(9Z)-O(12,13)); PC(17:0/18:2(10E,12Z)+=O(9)); PC(17:0/18:2(9Z,11E)+=O(13)); PC(17:0/18:3(10,12,15)-OH(9)); PC(17:0/18:3(9,11,15)-OH(13))

Protein: Cytosolic phospholipase A2 zeta (gene PLA2G4F, UniProt Q68DD2, HMDBP07865, locus 15q15.1); also called Phospholipase A2 group IVF, cPLA2-zeta (part 2 of 10)